AGORA2 Escherichia coli DEC10A: Histidine metabolism
Organism: Escherichia coli DEC10A
16 reactions and 17 genes.

- ATP + 5-Phospho-alpha-D-ribose 1-diphosphate => Diphosphate + 1-(5-Phosphoribosyl)-ATP in the cytosol. ATP phosphoribosyltransferase (EC 2.4.2.17), encoded by 868180.3.2784_1.peg.
- H2O + 1-(5-Phosphoribosyl)-ATP => H+ + Diphosphate + 1-(5-Phosphoribosyl)-AMP in the cytosol. phosphoribosyl-ATP pyrophosphatase (EC 3.6.1.31), encoded by 868180.3.2791_5_4.peg.
- H2O + 1-(5-Phosphoribosyl)-AMP => 1-(5-Phosphoribosyl)-5-[(5-phosphoribosylamino)methylideneamino]imidazole-4-carboxamide in the cytosol. phosphoribosyl-AMP cyclohydrolase (EC 3.5.4.19), encoded by 868180.3.2791_5_4.peg.
- 1-(5-Phosphoribosyl)-5-[(5-phosphoribosylamino)methylideneamino]imidazole-4-carboxamide <=> 5-[(5-phospho-1-deoxyribulos-1-ylamino)methylideneamino]-1-(5-phosphoribosyl)imidazole-4-carboxamide in the cytosol. 1-(5-phosphoribosyl)-5-[(5-phosphoribosylamino)methylideneamino)imidazole-4-carboxamide isomerase (EC 5.3.1.16), encoded by 868180.3.2789_6.peg.
- L-glutamine + 5-[(5-phospho-1-deoxyribulos-1-ylamino)methylideneamino]-1-(5-phosphoribosyl)imidazole-4-carboxamide => 5-Amino-1-(5-Phospho-D-ribosyl)imidazole-4-carboxamide + D-erythro-1-(Imidazol-4-yl)glycerol 3-phosphate + L-glutamate + H+ in the cytosol. Imidazole-glycerol-3-phosphate synthase (EC 2.4.2.-), encoded by 868180.3.2788_7.peg.
- D-erythro-1-(Imidazol-4-yl)glycerol 3-phosphate => H2O + 3-(Imidazol-4-yl)-2-oxopropyl phosphate in the cytosol. imidazoleglycerol-phosphate dehydratase (EC 4.2.1.19), encoded by 868180.3.2787_11_8.peg.
- 2-Oxoglutarate + L-Histidinol phosphate <=> L-glutamate + 3-(Imidazol-4-yl)-2-oxopropyl phosphate in the cytosol. Histidinol-phosphate aminotransferase (EC 2.6.1.9), encoded by 868180.3.2786_9.peg.
- N-Formimidoyl-L-glutamate + H2O + H+ => Formamide + L-glutamate in the cytosol. formimidoylglutamase (EC 3.5.3.8), encoded by BD17_RS27720.
- H2O + L-Histidinol phosphate => L-Histidinol + phosphate in the cytosol. histidinol-phosphatase (EC 3.1.3.15), encoded by 868180.3.2787_11_8.peg.
- H2O + L-Histidinol + 2 NAD+ => 3 H+ + L-histidine + 2 NADH in the cytosol. histidinol dehydrogenase (EC 1.1.1.23), encoded by 868180.3.2785_15.peg.
- H+ + L-histidine => CO2 + Histamine in the cytosol. Histidine Decarboxylase (EC 4.1.1.22, 4.1.1.28), encoded by WP_001005579.1 or BD17_RS25350.
- L-Histidinol + NAD+ <=> H+ + L-Histidinal + NADH in the cytosol. L-histidinol:NAD+ oxidoreductase, encoded by (WP_000009589.1 or BD17_RS13845) or (BD17_RS13845 or WP_000009589.1).
- H2O + L-Histidinal + NAD+ => 2 H+ + L-histidine + NADH in the cytosol. L-histidinal:NAD+ oxidoreductase, encoded by (BD17_RS13845 or WP_000009589.1) or (WP_000009589.1 or BD17_RS13845).
- H2O + imidazole-4-acetaldehyde + NAD+ => 2 H+ + imidazol-4-ylacetate + NADH in the cytosol. Imidazole Acetaldeyde Dehydrogenase (EC 1.2.1.3), encoded by WP_000183978.1 or WP_000115913.1 or WP_000153502.1.
- H2O + Indole-3-acetamide => indole-3-acetate + Ammonium in the cytosol. iad[c] amidohydrolase (EC 3.5.1.4), encoded by BD17_RS22500.
- H2O + N-Formyl-L-aspartate <=> L-aspartate + Formate in the cytosol. N-Formyl-L-aspartate amidohydrolase, encoded by BD17_RS11995.